# Phosphotransferase system (PTS) - Bradyrhizobium sp. I71
KEGG pathway brai02060
Organism: Bradyrhizobium sp. I71 (Prokaryotes > Bacteria > Alphaproteobacteria > Bradyrhizobium)
The steps and any description are KEGG's general ones. This genome's genes are matched to them by orthology.
Only part of this genome's gene assignments is listed here.
Class: Environmental Information Processing > Membrane transport

The phosphoenolpyruvate (PEP)-dependent phosphotransferase system (PTS) is a major mechanism used by bacteria for uptake of carbohydrates, particularly hexoses, hexitols, and disaccharides, where the source of energy is from PEP. The PTS consists of two general components, enzyme I (EI) and histidine phosphocarrier protein (HPr), and of membrane-bound sugar specific permeases (enzymes II). Each enzyme II (EII) complex consists of one or two hydrophobic integral membrane domains (domains C and D) and two hydrophilic domains (domains A and B). EII complexes may exist as distinct proteins or as a single multidomain protein. The PTS catalyzes the uptake of carbohydrates and their conversion into their respective phosphoesters during transport. There are four successive phosphoryl transfers in the PTS. Initial autophosphorylation of EI, using PEP as a substrate, is followed by transfer of the phosphoryl group from EI to HPr. EIIA catalyzes the self-phosphoryl transfer from HPr after which the phosphoryl group is transferred to histidine or cysteine residues of EIIB. The sugar is transported through the membrane-bound EIIC and is phosphorylated by the appropriate sugar-specific EIIB.

## Interactions and regulation (reference wiring, genes placed by orthology)
- Key: -> activation, -| inhibition, => induced expression, =| repressed expression, --- binding, -+- dissociation, ..> indirect effect, -/- lost interaction, ... state change.
- Nitrogen is linked to ptsN (relation type not given)

## Genes
- ptsN (FJV43_16305): nitrogen PTS system EIIA component [K02806; EC 2.7.1.-]
